A KEGG organism pathway
Organism: Edwardsiella piscicida C07-087 (Prokaryotes > Bacteria > Enterobacteria > Edwardsiella)
Projected from a reference pathway through KEGG orthologs, so not all of it need apply to this organism.

## Genes
ETAC_03020: long-chain-fatty-acid--CoA ligase [K01897; EC 6.2.1.3]
ETAC_06860: long-chain-fatty-acid--CoA ligase [K01897; EC 6.2.1.3]
nudC (ETAC_00745): NADH pyrophosphatase [K03426; EC 3.6.1.22]
ETAC_09740: Isocitrate dehydrogenase [K00031; EC 1.1.1.42]
ETAC_09305: hydroxymethylglutaryl-CoA lyase [K01640; EC 4.1.3.4]
ETAC_06465: catalase [K03781; EC 1.11.1.6]
ETAC_01035: Superoxide dismutase Cu-Zn [K04565; EC 1.15.1.1]
ETAC_07700: Superoxide dismutase [K04564; EC 1.15.1.1]

The pathway described above: Peroxisome - Edwardsiella piscicida C07-087
KEGG pathway etc04146
Class: Cellular Processes > Transport and catabolism
